Polycyclic aromatic hydrocarbon degradation in Streptococcus pseudopneumoniae IS7493
Subsystem of 1054460.4 (emmamglass/ProbioticsAndWomensHealth), a genome-scale metabolic model of Streptococcus pseudopneumoniae IS7493. It holds 4 reactions and 1 gene.
The model file names no subsystems; reactions are grouped by the subsystem or pathway that their identifiers have in BiGG, VMH, KEGG or MetaCyc, so a group may be only a fragment of its pathway.
The model names genes by KEGG entries, such as pbm:CL52_14600. These are probably homologs, not this organism's own genes.

- Anthracene + NADH + O2 + H+ -> cis-1,2-Anthracenediol + NAD in the cytosol. anthracene,NADH:oxygen oxidoreductase (1,2-hydroxylating) (EC 1.14.12.12), encoded by pbm:CL52_14600.
- Benzpyrene + NADH + O2 + H+ -> Benzo[a]pyrene-cis-9,10-dihydrodiol + NAD in the cytosol. R09159 (EC 1.14.12.12), encoded by pbm:CL52_14600.
- Fluorene + NADH + O2 + H+ -> (+)-(1R,2S)-cis-3,4-Dihydroxy-3,4-dihyd + NAD in the cytosol. rxn11655 (EC 1.14.12.12), encoded by pbm:CL52_14600.
- NADH + O2 + H+ + Fluorene -> 9-Fluorenol + H2O + NAD in the cytosol. Fluorene,Nadh:Oxygen Oxidoreductase (EC 1.14.-.-, 1.14.12.-, 1.14.12.12), encoded by pbm:CL52_14600.